Drug metabolism in Homo sapiens (part 4 of 4)
Subsystem of blankName (QuantitativeBiology/ai-hackathon-humangem), a genome-scale metabolic model of Homo sapiens. It holds 572 reactions and 55 genes.

427. release of 3-hydroxy-lovastatin acid form into bile (MAR12370)
   ATP [cytosol] + H2O [cytosol] + 3''-hydroxy-lovastatin acid form [cytosol] => ADP [cytosol] + H+ [cytosol] + Pi [cytosol] + 3''-hydroxy-lovastatin acid form [extracellular]
   Evidence: PMID 1929403

428. oxidation of acetaminophen to 3-OH-acetaminophen in hepatocytes (MAR12387), EC 1.14.13.-
   H+ + NADPH + O2 + acetaminophen/paracetamol => H2O + NADP+ + 3-hydroxy-acetaminophen  (endoplasmic reticulum)
   Genes: CYP2E1 or CYP2A6
   Evidence: PMID 27147854, 11095574

429. excretion of 4-beta-OH-gliclazide into bile (MAR12389)
   ATP [cytosol] + H2O [cytosol] + 4-beta-OH-gliclazide [cytosol] => ADP [cytosol] + H+ [cytosol] + Pi [cytosol] + 4-beta-OH-gliclazide [extracellular]
   Evidence: PMID 1794262

430. excretion of 4-beta-OH-gliclazide into hepatic vein (MAR12391)
   4-beta-OH-gliclazide [cytosol] <=> 4-beta-OH-gliclazide [extracellular]
   Evidence: PMID 8825191

431. oxidation of gliclazide to 4-beta-OH-gliclazide in hepatocytes (MAR12390)
   H+ + NADPH + O2 + Gliclazide => H2O + NADP+ + 4-beta-OH-gliclazide  (endoplasmic reticulum)
   Evidence: PMID 18204476, 1794262, 17517049, 8825191, 3984386

432. 4BHGLZitr (MAR12903)
   4-beta-OH-gliclazide [endoplasmic reticulum] <=> 4-beta-OH-gliclazide [cytosol]

433. efflux of 4-OH-midazolam-glucuronide into hepatic vein (MAR12402)
   4-OH-midazolam-glucuronide [cytosol] <=> 4-OH-midazolam-glucuronide [extracellular]
   Evidence: PMID 18256203, 7199324

434. glucuronidation of 4-OH-midazolam in enterocytes (MAR12403)
   UDP-glucuronate + 4-OH-midazolam => H+ + UDP + 4-OH-midazolam-glucuronide  (endoplasmic reticulum)
   Genes: UGT2B4 or UGT2B7 or UGT1A4
   Evidence: PMID 8689807, 3196361, 8185679, 18256203, 17998299

435. 4HMDGLUCitr (MAR12906)
   4-OH-midazolam-glucuronide [endoplasmic reticulum] <=> 4-OH-midazolam-glucuronide [cytosol]

436. oxidation of midazolam to 4-OH-midazolam in hepatocytes (MAR12404), EC 1.14.13.-, 1.14.14.1
   H+ + NADPH + O2 + Midazolam => H2O + NADP+ + 4-OH-midazolam  (endoplasmic reticulum)
   Genes: CYP3A5 or CYP3A4
   Evidence: PMID 8689807, 3196361, 8185679, 18256203, 17635335

437. 4OHMDZitr (MAR12907)
   4-OH-midazolam [endoplasmic reticulum] <=> 4-OH-midazolam [cytosol]

438. efflux of 4-OH-midazolam into hepatic vein (MAR12405)
   4-OH-midazolam [cytosol] <=> 4-OH-midazolam [extracellular]
   Evidence: PMID 18256203, 7199324

439. excretion of 6-alpha-OH-gliclazide into bile (MAR12416)
   ATP [cytosol] + H2O [cytosol] + 6-alpha-OH-gliclazide [cytosol] => ADP [cytosol] + H+ [cytosol] + Pi [cytosol] + 6-alpha-OH-gliclazide [extracellular]
   Evidence: PMID 1794262

440. excretion of 6-alpha-OH-gliclazide into hepatic vein (MAR12418)
   6-alpha-OH-gliclazide [cytosol] <=> 6-alpha-OH-gliclazide [extracellular]
   Evidence: PMID 8825191

441. oxidation of gliclazide to 6-alpha-OH-gliclazide in hepatocytes (MAR12417)
   H+ + NADPH + O2 + Gliclazide => H2O + NADP+ + 6-alpha-OH-gliclazide  (endoplasmic reticulum)
   Evidence: PMID 18204476, 1794262, 17517049, 8825191, 3984386

442. 6AHGLZitr (MAR12912)
   6-alpha-OH-gliclazide [endoplasmic reticulum] <=> 6-alpha-OH-gliclazide [cytosol]

443. excretion of 6-beta-OH-gliclazide into bile (MAR12419)
   ATP [cytosol] + H2O [cytosol] + 6-beta-OH-gliclazide [cytosol] => ADP [cytosol] + H+ [cytosol] + Pi [cytosol] + 6-beta-OH-gliclazide [extracellular]
   Evidence: PMID 1794262

444. excretion of 6-beta-OH-gliclazide into hepatic vein (MAR12424)
   6-beta-OH-gliclazide [cytosol] <=> 6-beta-OH-gliclazide [extracellular]
   Evidence: PMID 8825191

445. excretion of 6-beta-OH-gliclazide-glucuronide into bile (MAR12420)
   ATP [cytosol] + H2O [cytosol] + 6-beta-OH-gliclazide-glucuronide [cytosol] => ADP [cytosol] + H+ [cytosol] + Pi [cytosol] + 6-beta-OH-gliclazide-glucuronide [extracellular]
   Evidence: PMID 1794262

446. excretion of 6-beta-OH-gliclazide-glucuronide into hepatic vein (MAR12422)
   6-beta-OH-gliclazide-glucuronide [cytosol] <=> 6-beta-OH-gliclazide-glucuronide [extracellular]
   Evidence: PMID 8825191

447. glucuronidation of 6-beta-OH-gliclazide-glucuronide in hepatocytes (MAR12421)
   UDP-glucuronate + 6-beta-OH-gliclazide => H+ + UDP + 6-beta-OH-gliclazide-glucuronide  (endoplasmic reticulum)
   Evidence: PMID 3984386

448. 6BHGLZGLCitr (MAR12913)
   6-beta-OH-gliclazide-glucuronide [endoplasmic reticulum] <=> 6-beta-OH-gliclazide-glucuronide [cytosol]

449. oxidation of gliclazide to 6-beta-OH-gliclazide in hepatocytes (MAR12423), EC 1.14.13.-, 1.14.14.1
   H+ + NADPH + O2 + Gliclazide => H2O + NADP+ + 6-beta-OH-gliclazide  (endoplasmic reticulum)
   Genes: CYP2D6 or CYP2C9 or CYP2C8 or CYP2C19
   Evidence: PMID 18204476, 1794262, 17517049, 8825191, 3984386

450. 6BHGLZitr (MAR13013)
   6-beta-OH-gliclazide [endoplasmic reticulum] <=> 6-beta-OH-gliclazide [cytosol]

451. excretion of 7-alpha-OH-gliclazide into bile (MAR12448)
   ATP [cytosol] + H2O [cytosol] + 7-alpha-OH-gliclazide [cytosol] => ADP [cytosol] + H+ [cytosol] + Pi [cytosol] + 7-alpha-OH-gliclazide [extracellular]
   Evidence: PMID 1794262

452. excretion of 7-alpha-OH-gliclazide into hepatic vein (MAR12450)
   7-alpha-OH-gliclazide [cytosol] <=> 7-alpha-OH-gliclazide [extracellular]
   Evidence: PMID 8825191

453. oxidation of gliclazide to 7-alpha-OH-gliclazide in hepatocytes (MAR12449)
   H+ + NADPH + O2 + Gliclazide => H2O + NADP+ + 7-alpha-OH-gliclazide  (endoplasmic reticulum)
   Evidence: PMID 18204476, 1794262, 17517049, 8825191, 3984386

454. 7AHGLZitr (MAR12923)
   7-alpha-OH-gliclazide [endoplasmic reticulum] <=> 7-alpha-OH-gliclazide [cytosol]

455. excretion of 7-beta-OH-gliclazide into bile (MAR12451)
   ATP [cytosol] + H2O [cytosol] + 7-beta-OH-gliclazide [cytosol] => ADP [cytosol] + H+ [cytosol] + Pi [cytosol] + 7-beta-OH-gliclazide [extracellular]
   Evidence: PMID 1794262

456. excretion of 7-beta-OH-gliclazide into hepatic vein (MAR12456)
   7-beta-OH-gliclazide [cytosol] <=> 7-beta-OH-gliclazide [extracellular]
   Evidence: PMID 8825191

457. excretion of 7-beta-OH-gliclazide-glucuronide into bile (MAR12452)
   ATP [cytosol] + H2O [cytosol] + 7-beta-OH-gliclazide-glucuronide [cytosol] => ADP [cytosol] + H+ [cytosol] + Pi [cytosol] + 7-beta-OH-gliclazide-glucuronide [extracellular]
   Evidence: PMID 1794262

458. excretion of 7-beta-OH-gliclazide-glucuronide into hepatic vein (MAR12454)
   7-beta-OH-gliclazide-glucuronide [cytosol] <=> 7-beta-OH-gliclazide-glucuronide [extracellular]
   Evidence: PMID 8825191

459. glucuronidation of 7-beta-OH-gliclazide-glucuronide in hepatocytes (MAR12453)
   UDP-glucuronate + 7-beta-OH-gliclazide => H+ + UDP + 7-beta-OH-gliclazide-glucuronide  (endoplasmic reticulum)
   Evidence: PMID 3984386

460. 7BHGLZGLCitr (MAR12924)
   7-beta-OH-gliclazide-glucuronide [endoplasmic reticulum] <=> 7-beta-OH-gliclazide-glucuronide [cytosol]

461. oxidation of gliclazide to 7-beta-OH-gliclazide in hepatocytes (MAR12455), EC 1.14.13.-, 1.14.14.1
   H+ + NADPH + O2 + Gliclazide => H2O + NADP+ + 7-beta-OH-gliclazide  (endoplasmic reticulum)
   Genes: CYP2C9 or CYP2C8 or CYP2C19
   Evidence: PMID 18204476, 1794262, 17517049, 8825191, 3984386

462. 7BHGLZitr (MAR13014)
   7-beta-OH-gliclazide [endoplasmic reticulum] <=> 7-beta-OH-gliclazide [cytosol]

463. efflux of acetaminophen by P-gp from the enterocytes into lumen (MAR12461), EC 3.6.3.44
   ATP [cytosol] + H2O [cytosol] + acetaminophen/paracetamol [cytosol] => ADP [cytosol] + H+ [cytosol] + Pi [cytosol] + acetaminophen/paracetamol [extracellular]
   Genes: ABCB1
   Evidence: PMID 16930294, 20955690

464. uptake of acetaminophen by enterocytes (MAR12469)
   acetaminophen/paracetamol [extracellular] <=> acetaminophen/paracetamol [cytosol]
   Evidence: PMID 8165189, 34689

465. ACMPitr (MAR12926)
   acetaminophen/paracetamol [cytosol] <=> acetaminophen/paracetamol [endoplasmic reticulum]

466. glucuronidation of acetaminophen in hepatocytes (MAR12462), EC 2.4.1.17
   UDP-glucuronate + acetaminophen/paracetamol => H+ + UDP + Acetaminophen glucuronide  (endoplasmic reticulum)
   Genes: UGT1A6 or UGT1A9 or UGT1A1
   Evidence: PMID 11714888, 11215692

467. ACMPGLUitr (MAR12927)
   Acetaminophen glucuronide [endoplasmic reticulum] <=> Acetaminophen glucuronide [cytosol]

468. efflux of acetaminophen-glucuronide-conjugate from enterocytes into portal blood (MAR12466)
   ATP [cytosol] + H2O [cytosol] + Acetaminophen glucuronide [cytosol] => ADP [cytosol] + H+ [cytosol] + Pi [cytosol] + Acetaminophen glucuronide [extracellular]
   Genes: ABCC3
   Note: https://link.springer.com/chapter/10.1007/978-1-4419-0840-7_2

469. uptake of acetaminophen-glucuronide-conjugate by the hepatocytes (MAR12467)
   ATP [cytosol] + H2O [cytosol] + Acetaminophen glucuronide [extracellular] => ADP [cytosol] + H+ [cytosol] + Pi [cytosol] + Acetaminophen glucuronide [cytosol]
   Genes: ABCC3
   Note: https://link.springer.com/chapter/10.1007/978-1-4419-0840-7_2

470. NAPQIhr (MAR13001)
   H+ + NADPH + O2 + acetaminophen/paracetamol => 2 H2O + NADP+ + NAPQI  (endoplasmic reticulum)

471. TMACMPhr (MAR12996)
   5 H+ + 6 NADPH + O2 + SAM + NAPQI + PAPS => 5 H2O + 6 NADP+ + SAH + thiomethyl-conjugate-acetaminophen + PAP  (endoplasmic reticulum)

472. glucuronidation of thiomethyl-acetaminophen conjugate in hepatocytes (MAR12732)
   UDP-glucuronate + thiomethyl-conjugate-acetaminophen => H+ + UDP + glucuronide-thiomethyl-acetaminophen conjugate  (endoplasmic reticulum)
   Evidence: PMID 1026559

473. formation of thiomethyl-sulphoxide-conjugate of acetaminophen in hepatocytes (MAR12856)
   H+ + NADPH + O2 + thiomethyl-conjugate-acetaminophen => H2O + NADP+ + thiomethyl-sulphoxide-conjugate-acetaminophen  (endoplasmic reticulum)
   Evidence: PMID 11215692

474. glucuronidation of thiomethyl-sulphoxide-conjugate of acetaminophen in hepatocytes (MAR12873)
   UDP-glucuronate + thiomethyl-sulphoxide-conjugate-acetaminophen => H+ + UDP + thiomethyl-sulphoxide-acetaminophen-glucuronide  (endoplasmic reticulum)
   Evidence: PMID 1026559

475. THSACMPitr (MAR12983)
   thiomethyl-sulphoxide-conjugate-acetaminophen [endoplasmic reticulum] <=> thiomethyl-sulphoxide-conjugate-acetaminophen [cytosol]

476. TMACMPitr (MAR12985)
   thiomethyl-conjugate-acetaminophen [endoplasmic reticulum] <=> thiomethyl-conjugate-acetaminophen [cytosol]

477. uptake of acetaminophen by the hepatocytes (MAR12470)
   ATP [cytosol] + H2O [cytosol] + acetaminophen/paracetamol [extracellular] => ADP [cytosol] + H+ [cytosol] + Pi [cytosol] + acetaminophen/paracetamol [cytosol]
   Genes: ABCC3
   Note: https://link.springer.com/chapter/10.1007/978-1-4419-0840-7_2

478. uptake of acetaminophen-glutathione-conjugate into the enterocytes (MAR12463)
   acetaminophen-glutathione-conjugate [extracellular] <=> acetaminophen-glutathione-conjugate [cytosol]
   Evidence: PMID 533560

479. efflux of acetaminophen-glutathione-conjugate from enterocytes into portal blood (MAR12464)
   ATP [cytosol] + H2O [cytosol] + acetaminophen-glutathione-conjugate [cytosol] => ADP [cytosol] + H+ [cytosol] + Pi [cytosol] + acetaminophen-glutathione-conjugate [extracellular]
   Genes: ABCC3
   Note: https://link.springer.com/chapter/10.1007/978-1-4419-0840-7_2

480. uptake of acetaminophen-glutathione-conjugate by the hepatocytes (MAR12465)
   ATP [cytosol] + H2O [cytosol] + acetaminophen-glutathione-conjugate [extracellular] => ADP [cytosol] + H+ [cytosol] + Pi [cytosol] + acetaminophen-glutathione-conjugate [cytosol]
   Genes: ABCC3
   Note: https://link.springer.com/chapter/10.1007/978-1-4419-0840-7_2

481. ACMPGLUTitr (MAR13000)
   acetaminophen-glutathione-conjugate [cytosol] <=> acetaminophen-glutathione-conjugate [endoplasmic reticulum]

482. ACMPGLUTTRsc (MAR12993)
   acetaminophen-glutathione-conjugate => glutamate + cysteine-conjugate-acetaminophen + glycine  (endoplasmic reticulum)

483. GLYitr (MAR13004)
   glycine [endoplasmic reticulum] <=> glycine [cytosol]

484. CYSACMPitr (MAR12998)
   cysteine-conjugate-acetaminophen [endoplasmic reticulum] <=> cysteine-conjugate-acetaminophen [cytosol]

485. acetylation of cysteine-conjugate-acetaminophen in hepatocytes (MAR12559)
   acetyl-CoA + cysteine-conjugate-acetaminophen => CoA + H+ + acetaminophen-mercapturate-conjugate/N-acetyl-cysteine-acetaminophen  (cytosol)
   Evidence: PMID 11215692

486. efflux of acetaminophen-mercapturate-conjugate from enterocytes into portal blood (MAR12787)
   ATP [cytosol] + H2O [cytosol] + acetaminophen-mercapturate-conjugate/N-acetyl-cysteine-acetaminophen [cytosol] => ADP [cytosol] + H+ [cytosol] + Pi [cytosol] + acetaminophen-mercapturate-conjugate/N-acetyl-cysteine-acetaminophen [extracellular]
   Genes: ABCC3
   Note: https://link.springer.com/chapter/10.1007/978-1-4419-0840-7_2

487. uptake of acetaminophen-mercapturate-conjugate by the hepatocytes (MAR12788)
   ATP [cytosol] + H2O [cytosol] + acetaminophen-mercapturate-conjugate/N-acetyl-cysteine-acetaminophen [extracellular] => ADP [cytosol] + H+ [cytosol] + Pi [cytosol] + acetaminophen-mercapturate-conjugate/N-acetyl-cysteine-acetaminophen [cytosol]
   Genes: ABCC3
   Note: https://link.springer.com/chapter/10.1007/978-1-4419-0840-7_2

488. efflux of cysteine-conjugate-acetaminophen into hepatic vein (MAR12560)
   ATP [cytosol] + H2O [cytosol] + cysteine-conjugate-acetaminophen [cytosol] => ADP [cytosol] + H+ [cytosol] + Pi [cytosol] + cysteine-conjugate-acetaminophen [extracellular]
   Evidence: PMID 1026559, 11215692

489. alternative pathway for formation of AM19 from AM1 in hepatocytes (MAR12474), EC 1.14.13.-, 1.14.14.1
   H+ + NADPH + O2 + AM1 (cyclosporine) => H2O + NADP+ + AM19 (cyclosporine)  (endoplasmic reticulum)
   Genes: CYP3A5 or CYP3A4
   Evidence: PMID 8595701

490. AM19CSitr (MAR12928)
   AM19 (cyclosporine) [endoplasmic reticulum] <=> AM19 (cyclosporine) [cytosol]

491. efflux of AM19-cyclosporine into bile (MAR12476)
   ATP [cytosol] + H2O [cytosol] + AM19 (cyclosporine) [cytosol] => ADP [cytosol] + H+ [cytosol] + Pi [cytosol] + AM19 (cyclosporine) [extracellular]
   Evidence: PMID 8361996, 8595701, 3276417, 1788988
   Note: https://link.springer.com/chapter/10.1007/978-1-4419-0840-7_2

492. efflux of AM19-cyclosporine into hepatic vein (MAR12524)
   AM19 (cyclosporine) [cytosol] <=> AM19 (cyclosporine) [extracellular]
   Evidence: PMID 8361996, 8595701, 3276417, 1788988
   Note: https://link.springer.com/chapter/10.1007/978-1-4419-0840-7_2

493. oxidation of AM9 to AM19 (cyclosporine) in hepatocytes (MAR12475)
   H+ + NADPH + O2 + AM9 (cyclosporine) => H2O + NADP+ + AM19 (cyclosporine)  (endoplasmic reticulum)
   Evidence: PMID 8361996, 2568911, 10503812

494. demethylation of AM1A to AM1A4N in hepatocytes (MAR12477)
   H+ + SAH + AM1A (cyclosporine) => SAM + AM1A4N (cyclosporine)  (cytosol)
   Evidence: PMID 8361996, 2568911, 10503812

495. efflux of AM1A4N-cyclosporine into bile (MAR12478)
   ATP [cytosol] + H2O [cytosol] + AM1A4N (cyclosporine) [cytosol] => ADP [cytosol] + H+ [cytosol] + Pi [cytosol] + AM1A4N (cyclosporine) [extracellular]
   Evidence: PMID 1788988, 8361996, 8595701, 3276417
   Note: https://link.springer.com/chapter/10.1007/978-1-4419-0840-7_2

496. oxidation of AM1c to AM1Ac in hepatocytes (alternative mechanism) (MAR12479)
   O2 + AM1c (cyclosporine) => H+ + H2O + AM1Ac (cyclosporine)  (endoplasmic reticulum)
   Evidence: PMID 8595701, 8361996

497. formation of AM1A-cyclosporine in hepatocytes (MAR12481)
   NADPH + O2 + AM1AL (cyclosporine) => H2O + NADP+ + AM1A (cyclosporine)  (endoplasmic reticulum)
   Evidence: PMID 8361996, 2568911, 10503812

498. AM1ACSitr (MAR12930)
   AM1A (cyclosporine) [endoplasmic reticulum] <=> AM1A (cyclosporine) [cytosol]

499. efflux of AM1A-cyclosporine into bile (MAR12482)
   ATP [cytosol] + H2O [cytosol] + AM1A (cyclosporine) [cytosol] => ADP [cytosol] + H+ [cytosol] + Pi [cytosol] + AM1A (cyclosporine) [extracellular]
   Evidence: PMID 8361996, 8595701, 3276417, 1788988
   Note: https://link.springer.com/chapter/10.1007/978-1-4419-0840-7_2

500. efflux of AM1A (cyclosporine) into portal blood (MAR12483)
   AM1A (cyclosporine) [cytosol] <=> AM1A (cyclosporine) [extracellular]
   Evidence: PMID 8849485, 1389941, 8361996, 8595701

501. formation of AM1AL-cyclosporine in hepatocytes (MAR12484)
   NADP+ + AM1 (cyclosporine) => H+ + NADPH + AM1AL (cyclosporine)  (cytosol)
   Evidence: PMID 8361996, 2568911, 10503812

502. efflux of AM1AL-cyclosporine into bile (MAR12485)
   ATP [cytosol] + H2O [cytosol] + AM1AL (cyclosporine) [cytosol] => ADP [cytosol] + H+ [cytosol] + Pi [cytosol] + AM1AL (cyclosporine) [extracellular]
   Evidence: PMID 1788988, 8361996, 8595701, 3276417
   Note: https://link.springer.com/chapter/10.1007/978-1-4419-0840-7_2

503. efflux of AM1AL (cyclosporine) into portal blood (MAR12486)
   AM1AL (cyclosporine) [cytosol] <=> AM1AL (cyclosporine) [extracellular]
   Evidence: PMID 8849485, 1389941, 8361996, 8595701

504. AM1ALCSitr (MAR12931)
   AM1AL (cyclosporine) [cytosol] <=> AM1AL (cyclosporine) [endoplasmic reticulum]

505. demethylation of AM1c9 to AM1c4N9 in hepatocytes (alternative mechanism) (MAR12487)
   H+ + SAH + AM1c9 (cyclosporine) => SAM + AM1c4N9 (cyclosporine)  (cytosol)
   Evidence: PMID 8595701, 8361996

506. efflux of AM1c4N9-cyclosporine into bile (MAR12488)
   ATP [cytosol] + H2O [cytosol] + AM1c4N9 (cyclosporine) [cytosol] => ADP [cytosol] + H+ [cytosol] + Pi [cytosol] + AM1c4N9 (cyclosporine) [extracellular]
   Evidence: PMID 1788988, 8361996, 8595701, 3276417
   Note: https://link.springer.com/chapter/10.1007/978-1-4419-0840-7_2

507. oxidation of AM1c to AM1c9 in hepatocytes (alternative mechanism) (MAR12489)
   H+ + NADPH + O2 + AM1c (cyclosporine) => H2O + NADP+ + AM1c9 (cyclosporine)  (endoplasmic reticulum)
   Evidence: PMID 8595701, 8361996

508. AM1C9CSitr (MAR12932)
   AM1c9 (cyclosporine) [endoplasmic reticulum] <=> AM1c9 (cyclosporine) [cytosol]

509. efflux of AM1c9-cyclosporine into bile (MAR12490)
   ATP [cytosol] + H2O [cytosol] + AM1c9 (cyclosporine) [cytosol] => ADP [cytosol] + H+ [cytosol] + Pi [cytosol] + AM1c9 (cyclosporine) [extracellular]
   Evidence: PMID 8361996, 8595701, 3276417, 1788988
   Note: https://link.springer.com/chapter/10.1007/978-1-4419-0840-7_2

510. efflux of AM1c9-cyclosporine into hepatic vein (MAR12491)
   AM1c9 (cyclosporine) [cytosol] <=> AM1c9 (cyclosporine) [extracellular]
   Evidence: PMID 8361996, 8595701, 3276417, 1788988
   Note: https://link.springer.com/chapter/10.1007/978-1-4419-0840-7_2

511. oxidation of cyclosporine to AM1c in hepatocytes (MAR12492)
   H+ + NADPH + O2 + cyclosporine => H2O + NADP+ + AM1c (cyclosporine)  (endoplasmic reticulum)
   Evidence: PMID 8361996, 2568911, 10503812

512. glucuronidation of AM1c in hepatocytes (MAR12495)
   UDP-glucuronate + AM1c (cyclosporine) => H+ + UDP + AM1c-glucuronide (cyclosporine)  (endoplasmic reticulum)
   Evidence: PMID 8361996

513. AM1CCSitr (MAR13015)
   AM1c (cyclosporine) [endoplasmic reticulum] <=> AM1c (cyclosporine) [cytosol]

514. efflux of AM1c-cyclosporine into bile (MAR12493)
   ATP [cytosol] + H2O [cytosol] + AM1c (cyclosporine) [cytosol] => ADP [cytosol] + H+ [cytosol] + Pi [cytosol] + AM1c (cyclosporine) [extracellular]
   Evidence: PMID 8361996, 8595701, 3276417, 1788988
   Note: https://link.springer.com/chapter/10.1007/978-1-4419-0840-7_2

515. efflux of AM1c-cyclosporine into hepatic vein (MAR12494)
   AM1c (cyclosporine) [cytosol] <=> AM1c (cyclosporine) [extracellular]
   Evidence: PMID 8361996, 8595701, 3276417, 1788988
   Note: https://link.springer.com/chapter/10.1007/978-1-4419-0840-7_2

516. oxidation of cyclosporine to AM1 in hepatocytes (MAR12497), EC 1.14.13.-, 1.14.14.1
   H+ + NADPH + O2 + cyclosporine => H2O + NADP+ + AM1 (cyclosporine)  (endoplasmic reticulum)
   Genes: CYP3A5 or CYP3A4
   Evidence: PMID 8361996, 2568911, 10503812

517. AM1CSAitr (MAR13024)
   AM1 (cyclosporine) [endoplasmic reticulum] <=> AM1 (cyclosporine) [cytosol]

518. efflux of AM1 (cyclosporine) into portal blood (MAR12498)
   AM1 (cyclosporine) [cytosol] <=> AM1 (cyclosporine) [extracellular]
   Evidence: PMID 8849485, 1389941, 8361996, 8595701

519. efflux of AM1-cyclosporine into bile (MAR12525)
   ATP [cytosol] + H2O [cytosol] + AM1 (cyclosporine) [cytosol] => ADP [cytosol] + H+ [cytosol] + Pi [cytosol] + AM1 (cyclosporine) [extracellular]
   Evidence: PMID 8361996, 8595701, 3276417, 1788988
   Note: https://link.springer.com/chapter/10.1007/978-1-4419-0840-7_2

520. demethylation of AM9 to AM4N9 in hepatocytes (MAR12499)
   H+ + SAH + AM9 (cyclosporine) => SAM + AM4N9 (cyclosporine)  (cytosol)
   Evidence: PMID 8361996, 2568911, 10503812

521. efflux of AM4N9-cyclosporine into hepatic vein (MAR12501)
   AM4N9 (cyclosporine) [cytosol] <=> AM4N9 (cyclosporine) [extracellular]
   Evidence: PMID 8361996, 8595701, 3276417, 1788988
   Note: https://link.springer.com/chapter/10.1007/978-1-4419-0840-7_2

522. efflux of AM4N9-cyclosporine into bile (MAR12502)
   ATP [cytosol] + H2O [cytosol] + AM4N9 (cyclosporine) [cytosol] => ADP [cytosol] + H+ [cytosol] + Pi [cytosol] + AM4N9 (cyclosporine) [extracellular]
   Evidence: PMID 8361996, 8595701, 3276417, 1788988
   Note: https://link.springer.com/chapter/10.1007/978-1-4419-0840-7_2

523. AM4N9CSitr (MAR12934)
   AM4N9 (cyclosporine) [endoplasmic reticulum] <=> AM4N9 (cyclosporine) [cytosol]

524. oxidation of AM4N to AM4N9 in hepatocytes (MAR12500)
   H+ + NADPH + O2 + AM4N (cyclosporine) => H2O + NADP+ + AM4N9 (cyclosporine)  (endoplasmic reticulum)
   Evidence: PMID 8361996, 2568911, 10503812

525. demethylation of cyclosporine to AM4N in hepatocytes (MAR12503)
   H+ + SAH + cyclosporine => SAM + AM4N (cyclosporine)  (cytosol)
   Evidence: PMID 8361996, 2568911, 10503812

526. efflux of AM4N-cyclosporine into bile (MAR12504)
   ATP [cytosol] + H2O [cytosol] + AM4N (cyclosporine) [cytosol] => ADP [cytosol] + H+ [cytosol] + Pi [cytosol] + AM4N (cyclosporine) [extracellular]
   Evidence: PMID 8361996, 8595701, 3276417, 1788988
   Note: https://link.springer.com/chapter/10.1007/978-1-4419-0840-7_2

527. efflux of AM4N (cyclosporine) into portal blood (MAR12505)
   AM4N (cyclosporine) [cytosol] <=> AM4N (cyclosporine) [extracellular]
   Evidence: PMID 8849485, 1389941, 8361996, 8595701

528. AM4NCSitr (MAR12935)
   AM4N (cyclosporine) [cytosol] <=> AM4N (cyclosporine) [endoplasmic reticulum]

529. oxidation of cyclosporine to AM9 in hepatocytes (MAR12506), EC 1.14.13.-, 1.14.14.1
   H+ + NADPH + O2 + cyclosporine => H2O + NADP+ + AM9 (cyclosporine)  (endoplasmic reticulum)
   Genes: CYP3A5 or CYP3A4
   Evidence: PMID 8361996, 2568911, 10503812

530. AM9CSAitr (MAR13025)
   AM9 (cyclosporine) [endoplasmic reticulum] <=> AM9 (cyclosporine) [cytosol]

531. efflux of AM9-cyclosporine into bile (MAR12507)
   ATP [cytosol] + H2O [cytosol] + AM9 (cyclosporine) [cytosol] => ADP [cytosol] + H+ [cytosol] + Pi [cytosol] + AM9 (cyclosporine) [extracellular]
   Evidence: PMID 8361996, 8595701, 3276417, 1788988
   Note: https://link.springer.com/chapter/10.1007/978-1-4419-0840-7_2

532. efflux of AM9 (cyclosporine) into portal blood (MAR12508)
   AM9 (cyclosporine) [cytosol] <=> AM9 (cyclosporine) [extracellular]
   Evidence: PMID 8849485, 1389941, 8361996, 8595701

533. excretion of carboxy-gliclazide into bile (MAR12530)
   ATP [cytosol] + H2O [cytosol] + carboxy-gliclazide [cytosol] => ADP [cytosol] + H+ [cytosol] + Pi [cytosol] + carboxy-gliclazide [extracellular]
   Evidence: PMID 1794262

534. excretion of carboxy-gliclazide into hepatic vein (MAR12532)
   carboxy-gliclazide [cytosol] <=> carboxy-gliclazide [extracellular]
   Evidence: PMID 8825191

535. oxidation of methyl-hydroxy-gliclazide to carboxy-gliclazide in hepatocytes (MAR12531)
   O2 + Methyl-hydroxy-gliclazide => H+ + H2O + carboxy-gliclazide  (endoplasmic reticulum)
   Evidence: PMID 18204476, 1794262, 17517049, 8825191, 3984386

536. CRGLZitr (MAR12938)
   carboxy-gliclazide [endoplasmic reticulum] <=> carboxy-gliclazide [cytosol]

537. uptake of cyclosporine by the enterocytes (MAR12555)
   cyclosporine [extracellular] <=> cyclosporine [cytosol]
   Evidence: PMID 1540489

538. efflux of cyclosporine by P-gp from the enterocytes into lumen (MAR12556), EC 3.6.3.44
   ATP [cytosol] + H2O [cytosol] + cyclosporine [cytosol] => ADP [cytosol] + H+ [cytosol] + Pi [cytosol] + cyclosporine [extracellular]
   Genes: ABCB1
   Evidence: PMID 20103563

539. CSAitr (MAR12943)
   cyclosporine [cytosol] <=> cyclosporine [endoplasmic reticulum]

540. excretion of dehydro-gliclazide into bile (MAR12566)
   ATP [cytosol] + H2O [cytosol] + dehydro-gliclazide [cytosol] => ADP [cytosol] + H+ [cytosol] + Pi [cytosol] + dehydro-gliclazide [extracellular]
   Evidence: PMID 1794262

541. excretion of dehydro-gliclazide into hepatic vein (MAR12568)
   dehydro-gliclazide [cytosol] <=> dehydro-gliclazide [extracellular]
   Evidence: PMID 8825191

542. dehydrogenation of gliclazide to dehydro-gliclazide in hepatocytes (MAR12567)
   NADP+ + Gliclazide => H+ + NADPH + dehydro-gliclazide  (cytosol)
   Evidence: PMID 8825191

543. formation of epoxy derivative of tacrolimus in hepatocytes (MAR12572)
   3 H+ + O2 + 3 SAH + Tacrolimus => 3 SAM + 31-O-Desmethyl,19-Hydroxy,37, 39-Epoxy-tacrolimus  (endoplasmic reticulum)
   Evidence: PMID 12190331, 7536652, 17965516, 16501005

544. excretion of gliclazide into bile (MAR12730)
   ATP [cytosol] + H2O [cytosol] + Gliclazide [cytosol] => ADP [cytosol] + H+ [cytosol] + Pi [cytosol] + Gliclazide [extracellular]
   Evidence: PMID 1794262

545. uptake of gliclazide into enterocytes (MAR12731)
   Gliclazide [extracellular] <=> Gliclazide [cytosol]
   Evidence: PMID 18844675, 1794262

546. GLZitr (MAR12953)
   Gliclazide [cytosol] <=> Gliclazide [endoplasmic reticulum]

547. oxidation of gliclazide to methyl-hydroxy-gliclazide in hepatocytes (MAR12790), EC 1.14.13.-, 1.14.14.1
   H+ + NADPH + O2 + Gliclazide => H2O + NADP+ + Methyl-hydroxy-gliclazide  (endoplasmic reticulum)
   Genes: CYP2C18 or CYP2C9 or CYP2C19
   Evidence: PMID 18204476, 1794262, 17517049, 8825191, 3984386

548. MHGLZitr (MAR13017)
   Methyl-hydroxy-gliclazide [endoplasmic reticulum] <=> Methyl-hydroxy-gliclazide [cytosol]

549. excretion of Methyl-hydroxy-gliclazide into bile (MAR12789)
   ATP [cytosol] + H2O [cytosol] + Methyl-hydroxy-gliclazide [cytosol] => ADP [cytosol] + H+ [cytosol] + Pi [cytosol] + Methyl-hydroxy-gliclazide [extracellular]
   Evidence: PMID 1794262

550. excretion of Methyl-hydroxy-gliclazide into hepatic vein (MAR12791)
   Methyl-hydroxy-gliclazide [cytosol] <=> Methyl-hydroxy-gliclazide [extracellular]
   Evidence: PMID 8825191

551. reconversion of open acid form to lactone form of lovastatin (MAR12774)
   ATP + lovastatin-hydroxyacid form => AMP + PPi + lovastatin lactone form  (cytosol)
   Evidence: PMID 11560866, 7905377, 11950779

552. conversion of pro-durg lovastatin to active hydroxyacid form in hepatocytes (MAR12775), EC 3.1.1.2
   H2O + lovastatin lactone form => H+ + lovastatin-hydroxyacid form  (cytosol)
   Genes: PON3
   Evidence: PMID 9929499, 15772423, 1929403

553. efflux of lovastatin acid by P-gp from the enterocytes into lumen (MAR12776), EC 3.6.3.44
   ATP [cytosol] + H2O [cytosol] + lovastatin-hydroxyacid form [cytosol] => ADP [cytosol] + H+ [cytosol] + Pi [cytosol] + lovastatin-hydroxyacid form [extracellular]
   Genes: ABCB1
   Evidence: PMID 20103563

554. LVSTACIDitr (MAR12967)
   lovastatin-hydroxyacid form [cytosol] <=> lovastatin-hydroxyacid form [endoplasmic reticulum]

555. hydroxylation of lovastatin-hydroxyacid form to 6-beta-hydroxy-lovastatin-acid form (MAR12777), EC 1.14.13.-, 1.14.14.1
   H+ + NADPH + O2 + lovastatin-hydroxyacid form => H2O + NADP+ + 6'-beta-hydroxy-lovastatin-acid form  (endoplasmic reticulum)
   Genes: CYP3A5 or CYP2C8 or CYP3A4
   Evidence: PMID 15998357

556. hydroxylation of lovastatin-hydroxyacid form to 6-beta-hydroxy-lovastatin-acid form (MAR12778), EC 1.14.13.-, 1.14.14.1
   H+ + NADPH + O2 + lovastatin-hydroxyacid form => 2 H2O + NADP+ + 6'-exomethylene-lovastatin-acid form  (endoplasmic reticulum)
   Genes: CYP3A5 or CYP2C8 or CYP3A4
   Evidence: PMID 15998357

557. efflux of lovastatin lactone by P-gp from the enterocytes into lumen (MAR12782), EC 3.6.3.44
   ATP [cytosol] + H2O [cytosol] + lovastatin lactone form [cytosol] => ADP [cytosol] + H+ [cytosol] + Pi [cytosol] + lovastatin lactone form [extracellular]
   Genes: ABCB1
   Evidence: PMID 20103563

558. uptake of lovastatin by enterocytes (MAR12783)
   lovastatin lactone form [extracellular] <=> lovastatin lactone form [cytosol]
   Evidence: PMID 16714062

559. LVSTitr (MAR12965)
   lovastatin lactone form [cytosol] <=> lovastatin lactone form [endoplasmic reticulum]

560. oxidation of lovastatin to 3-hydroxy-lovastatin in hepatocytes (MAR12779), EC 1.14.13.-, 1.14.14.1
   H+ + NADPH + O2 + lovastatin lactone form => H2O + NADP+ + 3''-hydroxy-lovastatin lactone form  (endoplasmic reticulum)
   Genes: CYP3A5 or CYP2C8 or CYP3A4
   Evidence: PMID 1929403, 15998357, 11029845

561. 3HLVSTitr (MAR12893)
   3''-hydroxy-lovastatin lactone form [endoplasmic reticulum] <=> 3''-hydroxy-lovastatin lactone form [cytosol]

562. oxidation of lovastatin to 6-beta-hydroxy-lovastatin in hepatocytes (MAR12780), EC 1.14.13.-, 1.14.14.1
   H+ + NADPH + O2 + lovastatin lactone form => H2O + NADP+ + 6'-beta-hydroxy-lovastatin lactone form  (endoplasmic reticulum)
   Genes: CYP3A5 or CYP2C8 or CYP3A4
   Evidence: PMID 1929403, 15998357, 11029845

563. oxidation of lovastatin to 6-exomethylene-lovastatin in hepatocytes (MAR12781), EC 1.14.13.-, 1.14.14.1
   H+ + NADPH + O2 + lovastatin lactone form => 2 H2O + NADP+ + 6'-exomethylene-lovastatin lactone form  (endoplasmic reticulum)
   Genes: CYP3A5 or CYP2C8 or CYP3A4
   Evidence: PMID 1929403, 15998357, 11029845

564. efflux of midazolam-glucuronide into hepatic vein (MAR12784)
   Midazolam-glucuronide [cytosol] <=> Midazolam-glucuronide [extracellular]
   Evidence: PMID 18256203, 7199324

565. uptake of midazolam by enterocytes (MAR12785)
   Midazolam [extracellular] <=> Midazolam [cytosol]
   Evidence: PMID 17498391

566. efflux of midazolam by P-gp from the enterocytes into lumen (MAR12786), EC 3.6.3.44
   ATP [cytosol] + H2O [cytosol] + Midazolam [cytosol] => ADP [cytosol] + H+ [cytosol] + Pi [cytosol] + Midazolam [extracellular]
   Genes: ABCB1
   Evidence: PMID 12751631

567. MDZitr (MAR12968)
   Midazolam [cytosol] <=> Midazolam [endoplasmic reticulum]

568. MDZGLChr (MAR12995)
   UDP-glucuronate + Midazolam => UDP + Midazolam-glucuronide  (endoplasmic reticulum)

569. MDZGLCitr (MAR12969)
   Midazolam-glucuronide [endoplasmic reticulum] <=> Midazolam-glucuronide [cytosol]

570. uptake of tacrolimus by enterocytes (MAR12851)
   Tacrolimus [extracellular] <=> Tacrolimus [cytosol]
   Evidence: PMID 12676880

571. efflux of tacrolimus into intestinal lumen by P-gp (MAR12852)
   ATP [cytosol] + H2O [cytosol] + Tacrolimus [cytosol] => ADP [cytosol] + H+ [cytosol] + Pi [cytosol] + Tacrolimus [extracellular]
   Genes: ABCB1
   Note: https://link.springer.com/chapter/10.1007/978-1-4419-0840-7_2

572. TACRitr (MAR12982)
   Tacrolimus [cytosol] <=> Tacrolimus [endoplasmic reticulum]